Path2Models BMID000000140993: C5-Branched dibasic acid metabolism
Organism: Planctomyces brasiliensis (strain ATCC 49424 / DSM 5305 / JCM 21570 / NBRC 103401 / IFAM 1448)
5 reactions and 9 genes.
The model assigns no subsystems; reactions are grouped by the KEGG pathway of their KEGG reaction, so a group may be only a fragment of its pathway. Arrows are two-way because the pipeline did not curate directions.

1. R03898 (MNXR15483_i), EC 4.2.1.35
   H2O + citraconate(2-) <-> D-erythro-3-methylmalate(2-)  (intracellular)
   Genes: Plabr_4770 or Plabr_4771

2. (2R,3S)-3-methylmalate:NAD+ oxidoreductase (MNXR14719_i), EC 1.1.1.85, 1.1.1.n5
   NADH(2-) + CO(2) + 2-oxobutanoate <-> D-erythro-3-methylmalate(2-) + NAD(+)  (intracellular)
   Genes: Plabr_3990

3. (R)-2-Methylmalate hydro-lyase (MNXR7636_i), EC 4.2.1.35
   H2O + citraconate(2-) <-> D-citramalate(2-)  (intracellular)
   Genes: Plabr_4770 or Plabr_4771

4. pyruvate:pyruvate acetaldehydetransferase (decarboxylating) (MNXR392_i), EC 2.2.1.6, 4.1.3.18
   H(+) + 2 pyruvate <-> CO(2) + 2-acetyllactate  (intracellular)
   Genes: Plabr_2340 or Plabr_3489 or MetaCyc_GH5Q_2373_MONOMER or MetaCyc_GH5Q_3530_MONOMER

5. Itaconate:CoA ligase (ADP-forming) (MNXR3139_i), EC 6.2.1.5
   CoA + itaconate(2-) + ATP <-> itaconyl-CoA(5-) + ADP + phosphate  (intracellular)
   Genes: Plabr_2855 or Plabr_2857